AGORA2 Staphylococcus aureus M0427: Propanoate metabolism
Organism: Staphylococcus aureus M0427
5 reactions and 7 genes.

reaction | equation | compartment | EC | gene rule | PMID
AACOAT: Acetoacetyl Coenzyme A:Acetate Coa-Transferase | Acetoacetate + ATP + CoA -> Acetoacetyl-CoA + AMP + Diphosphate | cytosol | 6.2.1.16 | (U11_RS06500 or U11_RS04590 or U11_RS04860) and unknown gene | -
OBTFL: 2-Oxobutanoate formate lyase | 2-Oxobutanoate + CoA -> Formate + Propanoyl-CoA | cytosol | 2.3.1.54 | U11_RS04820 | -
PTA2: Phosphate acetyltransferase | phosphate + Propanoyl-CoA -> CoA + Propanoyl phosphate | cytosol | 2.3.1.8 | U11_RS06565 | -
PPAKr: Propionate kinase | ADP + Propanoyl phosphate <-> ATP + Propionate | cytosol | 2.7.2.1 | U11_RS11955 | -
ACCOAL: Acetate Coenzyme A Ligase (ADP-Forming) | ATP + CoA + Propionate -> ADP + phosphate + Propanoyl-CoA | cytosol | 6.2.1.13 | unknown gene and U11_RS12060 | -

Genes: U11_RS06500, U11_RS04590, U11_RS04860, U11_RS12060, U11_RS04820, U11_RS11955, U11_RS06565